A KEGG organism pathway
Organism: Rhizobium sp. WYJ-E13 (Prokaryotes > Bacteria > Alphaproteobacteria > Rhizobium)
Genes are placed on KEGG's reference pathway by orthology. The organism may not use every step.

## Reaction sequence 1
Step 1: L-Serine <=> O-Acetyl-L-serine. L-Serine + Acetyl-CoA <=> O-Acetyl-L-serine + CoA (R00586, EC 2.3.1.30). Catalysed by serine O-acetyltransferase: cysE (KQ933_06625), cysE (KQ933_16925).
Step 2: O-Acetyl-L-serine + Hydrogen sulfide => L-Cysteine. O-Acetyl-L-serine + Hydrogen sulfide <=> L-Cysteine + Acetate (R00897, EC 2.5.1.47). Catalysed by cysteine synthase: KQ933_05930, cysK (KQ933_21370), KQ933_30575.

## Reaction sequence 2 (genes listed for only part of it)
Step 1: L-Aspartate => 4-Phospho-L-aspartate. ATP + L-Aspartate <=> ADP + 4-Phospho-L-aspartate (R00480, EC 2.7.2.4). Catalysed by aspartate kinase: KQ933_17635.
Step 2: 4-Phospho-L-aspartate => L-Aspartate 4-semialdehyde. L-Aspartate 4-semialdehyde + Orthophosphate + NADP+ <=> 4-Phospho-L-aspartate + NADPH + H+ (R02291, EC 1.2.1.11). Catalysed by aspartate-semialdehyde dehydrogenase: KQ933_19435.
Step 3: L-Aspartate 4-semialdehyde <=> L-Homoserine. L-Homoserine + NAD+ <=> L-Aspartate 4-semialdehyde + NADH + H+ (R01773, EC 1.1.1.3). Catalysed by homoserine dehydrogenase: KQ933_06400. Alternatively: L-Homoserine + NADP+ <=> L-Aspartate 4-semialdehyde + NADPH + H+ (R01775, EC 1.1.1.3). Catalysed by homoserine dehydrogenase: KQ933_06400.
Step 4: L-Homoserine <=> O-Succinyl-L-homoserine. Succinyl-CoA + L-Homoserine <=> CoA + O-Succinyl-L-homoserine (R01777, EC 2.3.1.46). Catalysed by homoserine O-succinyltransferase/O-acetyltransferase: metA (KQ933_18935).
Step 5: O-Succinyl-L-homoserine => L-Cystathionine. Reaction R03260. No gene is listed for this step.
Step 6: From the product of step 3: L-Homoserine => O-Phospho-L-homoserine. Reaction R01771. No gene is listed for this step.
Step 7: O-Phospho-L-homoserine => L-Cystathionine. Reaction R13363. No gene is listed for this step.
Step 8: L-Cystathionine => L-Homocysteine. L-Cystathionine + H2O <=> L-Homocysteine + Ammonia + Pyruvate (R01286, EC 4.4.1.13). Catalysed by cysteine-S-conjugate beta-lyase: KQ933_06605, KQ933_32560.
Step 9: L-Homocysteine => L-Methionine. 5-Methyltetrahydrofolate + L-Homocysteine <=> Tetrahydrofolate + L-Methionine (R00946, EC 2.1.1.13). Catalysed by 5-methyltetrahydrofolate--homocysteine methyltransferase: metH (KQ933_12965).

## Reaction sequence 3 (genes listed for only part of it)
Step 1: L-Methionine => S-Adenosyl-L-methionine. Orthophosphate + Diphosphate + S-Adenosyl-L-methionine <=> ATP + L-Methionine + H2O (R00177, EC 2.5.1.6). Catalysed by S-adenosylmethionine synthetase: metK (KQ933_00075).
Step 2: S-Adenosyl-L-methionine => S-Adenosyl-L-homocysteine. Reaction R04858. No gene is listed for this step.
Step 3: S-Adenosyl-L-homocysteine => L-Homocysteine. S-Adenosyl-L-homocysteine + H2O <=> Adenosine + L-Homocysteine (R00192, EC 3.13.2.1). Catalysed by adenosylhomocysteinase: KQ933_01905, ahcY (KQ933_19720).
Step 4: L-Serine + L-Homocysteine => L-Cystathionine. Reaction R01290. No gene is listed for this step.

## Further reactions
- 5'-Methylthioadenosine => 5-Methylthio-D-ribose. 5'-Methylthioadenosine + H2O <=> Adenine + 5-Methylthio-D-ribose (R01401, EC 3.2.2.9). Catalysed by adenosylhomocysteine nucleosidase: KQ933_21240.
- 5'-Methylthioadenosine => S-Methyl-5-thio-D-ribose 1-phosphate. 5'-Methylthioadenosine + Orthophosphate <=> Adenine + S-Methyl-5-thio-D-ribose 1-phosphate (R01402, EC 2.4.2.28). Catalysed by purine-nucleoside/S-methyl-5'-thioadenosine phosphorylase / adenosine deaminase: pgeF (KQ933_13530).
- S-Adenosyl-L-homocysteine => S-Ribosyl-L-homocysteine. S-Adenosyl-L-homocysteine + H2O <=> S-Ribosyl-L-homocysteine + Adenine (R00194, EC 3.2.2.9). Catalysed by adenosylhomocysteine nucleosidase: KQ933_21240.
- L-Methionine => Methanethiol. L-Methionine + H2O <=> Methanethiol + Ammonia + 2-Oxobutanoate (R00654, EC 4.4.1.11). Catalysed by methionine-gamma-lyase: KQ933_28615.
- Methanethiol => L-Methionine. O-Acetyl-L-homoserine + Methanethiol <=> L-Methionine + Acetate (R00651, EC 2.5.1.49). Catalysed by O-acetylhomoserine (thiol)-lyase: KQ933_05060.
- S-Adenosyl-L-methionine => N-Acyl-L-homoserine lactone + 5'-Methylthioadenosine. Acyl-[acyl-carrier protein] + S-Adenosyl-L-methionine <=> Acyl-carrier protein + 5'-Methylthioadenosine + N-Acyl-L-homoserine lactone (R08940, EC 2.3.1.184). Catalysed by acyl homoserine lactone synthase: KQ933_13060.
- L-Homoserine => O-Acetyl-L-homoserine. Acetyl-CoA + L-Homoserine <=> CoA + O-Acetyl-L-homoserine (R01776, EC 2.3.1.31). Catalysed by homoserine O-succinyltransferase/O-acetyltransferase: metA.
- O-Acetyl-L-homoserine => L-Homocysteine. O-Acetyl-L-homoserine + Hydrogen sulfide <=> L-Homocysteine + Acetate (R01287, EC 2.5.1.49). Catalysed by O-acetylhomoserine (thiol)-lyase: KQ933_05060.
- O-Acetyl-L-homoserine => L-Homocysteine. O-Acetyl-L-homoserine + Thiosulfate + Thioredoxin + H+ <=> L-Homocysteine + Sulfite + Thioredoxin disulfide + Acetate (R02026). Catalysed by O-acetylhomoserine (thiol)-lyase: KQ933_05060.
- 2-Oxobutanoate <=> (S)-2-Aminobutanoate. (S)-2-Aminobutanoate + 2-Oxoglutarate <=> 2-Oxobutanoate + L-Glutamate (R10991, EC 2.6.1.42). Catalysed by branched-chain amino acid aminotransferase: KQ933_03170, KQ933_12125.
- (S)-2-Aminobutanoate => gamma-L-Glutamyl-L-2-aminobutyrate. ATP + L-Glutamate + (S)-2-Aminobutanoate <=> ADP + Orthophosphate + gamma-L-Glutamyl-L-2-aminobutyrate (R10993, EC 6.3.2.2). Catalysed by glutamate---cysteine ligase: KQ933_01880.
- gamma-L-Glutamyl-L-2-aminobutyrate => Ophthalmate. ATP + gamma-L-Glutamyl-L-2-aminobutyrate + Glycine <=> ADP + Orthophosphate + Ophthalmate (R10994, EC 6.3.2.3). Catalysed by glutathione synthase: gshB (KQ933_21360).
- O-Succinyl-L-homoserine => L-Homocysteine. O-Succinyl-L-homoserine + Hydrogen sulfide <=> L-Homocysteine + Succinate (R01288, EC 2.5.1.-). Catalysed by O-succinylhomoserine sulfhydrylase: KQ933_00780.
- L-Cysteine <=> Pyruvate. L-Cysteine + H2O <=> Hydrogen sulfide + Pyruvate + Ammonia (R00782, EC 4.4.1.13). Catalysed by cysteine-S-conjugate beta-lyase: KQ933_06605, KQ933_32560.
- 3-Sulfino-L-alanine => 3-Sulfinylpyruvate. 3-Sulfino-L-alanine + 2-Oxoglutarate <=> 3-Sulfinylpyruvate + L-Glutamate (R02619, EC 2.6.1.1). Catalysed by aspartate aminotransferase: KQ933_13405.
- Mercaptopyruvate => Pyruvate. Mercaptopyruvate + Thioredoxin <=> Hydrogen sulfide + Pyruvate + Thioredoxin disulfide (R03105, EC 2.8.1.2). Catalysed by thiosulfate/3-mercaptopyruvate sulfurtransferase: sseA (KQ933_05920), KQ933_30040.
- L-Cysteine <=> Mercaptopyruvate. L-Cysteine + 2-Oxoglutarate <=> Mercaptopyruvate + Glutamate (R00896, EC 2.6.1.1). Catalysed by aspartate aminotransferase: KQ933_13405.
- L-Cysteate <=> 3-Sulfopyruvate. L-Cysteate + 2-Oxoglutarate <=> 3-Sulfopyruvate + L-Glutamate (R02433, EC 2.6.1.1). Catalysed by aspartate aminotransferase: KQ933_13405.
- D-Cysteine => Pyruvate. D-Cysteine + H2O <=> Hydrogen sulfide + Ammonia + Pyruvate (R01874, EC 4.4.1.15). Catalysed by D-cysteine desulfhydrase: KQ933_27230, KQ933_30050.
- L-Cystine => Thiocysteine. L-Cystine + H2O <=> Pyruvate + Ammonia + Thiocysteine (R02408, EC 4.4.1.13). Catalysed by cysteine-S-conjugate beta-lyase: KQ933_06605, KQ933_32560.
- L-Serine => Dehydroalanine. L-Serine <=> Dehydroalanine + H2O (R00590, EC 4.3.1.17). Catalysed by L-serine dehydratase: KQ933_07590; L-serine/L-threonine ammonia-lyase: KQ933_19410.
- O-Phospho-L-serine <=> 3-Phosphonooxypyruvate. O-Phospho-L-serine + 2-Oxoglutarate <=> 3-Phosphonooxypyruvate + L-Glutamate (R04173, EC 2.6.1.52). Catalysed by phosphoserine aminotransferase: KQ933_15935.
- 3-Phosphonooxypyruvate <=> 3-Phospho-D-glycerate. 3-Phospho-D-glycerate + NAD+ <=> 3-Phosphonooxypyruvate + NADH + H+ (R01513, EC 1.1.1.95). Catalysed by D-3-phosphoglycerate dehydrogenase / 2-oxoglutarate reductase: KQ933_15410, serA (KQ933_15930).
- O-Phospho-L-serine => L-Cysteine. O-Phospho-L-serine + Hydrogen sulfide <=> L-Cysteine + Orthophosphate (R07274, EC 2.5.1.47). Catalysed by cysteine synthase: KQ933_05930, cysK, KQ933_30575.
- (2R)-3-Sulfolactate <=> 3-Sulfopyruvate. (2R)-3-Sulfolactate + NAD+ <=> 3-Sulfopyruvate + NADH + H+ (R07136, EC 1.1.1.37). Catalysed by malate dehydrogenase: mdh (KQ933_18300).

## Other genes on the map
- KQ933_28350

The pathway described above: Cysteine and methionine metabolism - Rhizobium sp. WYJ-E13
KEGG pathway rhiw00270
Class: Metabolism > Amino acid metabolism

## Modules complete in this genome
- Cysteine biosynthesis, serine => cysteine (M00021)
